Lactobacillus ceti DSM 22408 (Tjmoutinho/Lactobacillus): Pentose phosphate pathway
Organism: Ligilactobacillus ceti DSM 22408
11 reactions and 10 genes.
The model file names no subsystems; reactions are grouped by the subsystem or pathway that their identifiers have in BiGG, VMH, KEGG or MetaCyc, so a group may be only a fragment of its pathway.

1. ATP:D-ribose 5-phosphotransferase, EC 2.7.1.15
   ATP + D-Ribose <-> ADP + H+ + ribose-5-phosphate  (cytosol)
   Genes: 1122146_._3_._peg_._874

2. ATP:D-ribose-5-phosphate diphosphotransferase, EC 2.7.6.1
   ATP + ribose-5-phosphate <-> AMP + H+ + PRPP  (cytosol)
   Genes: 1122146_._3_._peg_._798 or 1122146_._3_._peg_._851

3. D-Ribose 1,5-phosphomutase, EC 5.4.2.2, 5.4.2.7
   Ribose 1-phosphate <-> ribose-5-phosphate  (cytosol)
   Genes: 1122146_._3_._peg_._583

4. ATP:(R)-glycerate 2-phosphotransferase, EC 2.7.1.-, 2.7.1.165, 2.7.1.31
   ATP + Glycerate <-> ADP + H+ + 2-Phospho-D-glycerate  (cytosol)
   Genes: 1122146_._3_._peg_._1231

5. Deoxyribokinase, EC 2.7.1.15
   ADP + H+ + deoxyribose-5-phosphate <-> ATP + Thyminose  (cytosol)
   Genes: 1122146_._3_._peg_._874

6. beta-D-Glucose-6-phosphate:NADP+ 1-oxoreductase, EC 1.1.1.49
   NADP + beta-D-Glucose 6-phosphate <-> NADPH + H+ + 6-phospho-D-glucono-1-5-lactone  (cytosol)
   Genes: 1122146_._3_._peg_._744

7. 6-Phospho-D-glucono-1,5-lactone lactonohydrolase, EC 3.1.1.31
   H2O + 6-phospho-D-glucono-1-5-lactone -> H+ + 6-Phospho-D-gluconate  (cytosol)
   Genes: 1122146_._3_._peg_._776

8. 6-Phospho-D-gluconate:NADP+ 2-oxidoreductase (decarboxylating), EC 1.1.1.351, 1.1.1.44
   NADP + 6-Phospho-D-gluconate -> NADPH + CO2 + D-Ribulose5-phosphate  (cytosol)
   Genes: 1122146_._3_._peg_._614

9. D-Ribulose-5-phosphate 3-epimerase, EC 5.1.3.1
   D-Ribulose5-phosphate <-> D-Xylulose5-phosphate  (cytosol)
   Genes: 1122146_._3_._peg_._294

10. D-Xylulose 5-phosphate D-glyceraldehyde-3-phosphate-lyase (adding phosphate; acetyl-phosphate-forming), EC 4.1.2.22, 4.1.2.9
   Phosphate + D-Xylulose5-phosphate -> H2O + Glyceraldehyde3-phosphate + Acetylphosphate  (cytosol)
   Genes: 1122146_._3_._peg_._116

11. D-ribose-5-phosphate aldose-ketose-isomerase, EC 5.3.1.6
   D-Ribulose5-phosphate -> ribose-5-phosphate  (cytosol)

Genes: 1122146_._3_._peg_._874, 1122146_._3_._peg_._294, 1122146_._3_._peg_._1231, 1122146_._3_._peg_._776, 1122146_._3_._peg_._798, 1122146_._3_._peg_._851, 1122146_._3_._peg_._614, 1122146_._3_._peg_._116, 1122146_._3_._peg_._744, 1122146_._3_._peg_._583